EMBL GEMs Prevotella buccalis ATCC 35310, a genome-scale metabolic model of Prevotella buccalis ATCC 35310: subsystems with one or two reactions
The model file names no subsystems; reactions are grouped by the subsystem or pathway that their identifiers have in BiGG, VMH, KEGG or MetaCyc, so a group may be only a fragment of its pathway.

Ubiquinone and other terpenoid-quinone biosynthesis
- 2-Oxoglutarate + H+ + Isochorismate -> 2-Succinyl-6-hydroxy-2,4-cyclohexadiene-1-carboxylate + CO2 + Pyruvate in the cytosol. 2 succinyl 6 hydroxy 2 4 cyclohexadiene 1 carboxylate synthase (EC 2.2.1.9, 2.5.1.64, 4.1.1.71), encoded by WP_004349391.1.

Tyrosine metabolism
- 5-Carboxymethyl-2-hydroxymuconate -> 5-Carboxy-2-oxohept-3-enedioate in the cytosol. 5 carboxymethyl 2 hydroxymuconate delta isomerase (EC 5.3.3.10), no gene assigned.
- 2-Hydroxyhepta-2-4-dienedioate <-> 2-Oxohept-3-ene-1,7-dioate in the cytosol. 2-hydroxyhepta-2,4-diene-1,7-dioate isomerase, encoded by WP_004347907.1.

Aminosugars metabolism
- N-Acetyl-D-glucosamine 6-phosphate <-> N-Acetyl-D-glucosamine 1-phosphate in the cytosol. Phosphoacetylglucosamine mutase (EC 5.4.2.3), no gene assigned.

Fatty Acid Degradation
- Crotonoyl-CoA + H+ + NADH -> Butanoyl-CoA + NAD+ in the cytosol. Acyl-CoA dehydrogenase (butanoyl-CoA) (EC 1.3.99.2), encoded by WP_004349290.1.
- H+ + Trans-Hex-2-enoyl-CoA + NADH -> Hexanoyl-CoA (n-C6:0CoA) + NAD+ in the cytosol. Acyl-CoA dehydrogenase (hexanoyl-CoA) (EC 1.3.1.44), encoded by WP_004349290.1.

Propanoate metabolism
- ATP + CoA + Propionate (n-C3:0) -> AMP + Propanoyl-CoA + Diphosphate in the cytosol. Acetyl-CoA synthase (propionate) (EC 6.2.1.17), no gene assigned.
- ATP + Bicarbonate + Propanoyl-CoA -> ADP + H+ + (S)-Methylmalonyl-CoA + Phosphate in the cytosol. Propionyl-CoA carboxylase (EC 6.4.1.3), encoded by WP_004350058.1 or (WP_004350056.1 and WP_004350058.1).

Nucleotides
- DAMP + DATP <-> 2 DADP in the cytosol. Adenylate kinase (d form), encoded by WP_004351035.1.

IMP Biosynthesis
- 5-amino-1-(5-phospho-D-ribosyl)imidazole + CO2 <-> 5-amino-1-(5-phospho-D-ribosyl)imidazole-4-carboxylate + H+ in the cytosol. Phosphoribosylaminoimidazole carboxylase (EC 4.1.1.21), encoded by WP_040562100.1.

Purine metabolism
- Allantoin [extracellular space] + H+ [extracellular space] <-> Allantoin [cytosol] + H+ [cytosol]. Allantoin transport in via proton symport, no gene assigned.
- ATP + Deoxyadenosine -> ADP + DAMP + H+ in the cytosol. Deoxyadenosine kinase (EC 2.7.1.76), encoded by WP_004347817.1.

Carbohydrates and related molecules
- L-Arabinose + H+ + NADPH <-> NADP+ + L Arabinitol in the cytosol. Arabinose reductase (EC 1.1.1.2, 1.1.1.21), encoded by WP_004349878.1.

Starch and sucrose metabolism
- H2O + Cellobiose -> 2 D-Glucose in the cytosol. Beta-glucosidase (EC 3.2.1.74), encoded by WP_040562703.1 or WP_040562717.1.
- H2O + Maltose -> 2 D-Glucose in the cytosol. Alpha glucosidase (EC 3.2.1.20), encoded by WP_004347449.1 or WP_004347453.1 or WP_004349886.1.

Cellulose Metabolism
- 2 H2O + Cellulose (n=6 repeating units) -> 3 Cellobiose in the cytosol. Celluase, no gene assigned.

Alternate Carbon and Nitrogen source, Amines and Polyamines Metabolism
- H2O + Choline sulfate -> Choline + H+ + Sulfate in the cytosol. CHOLINE-SULFATASE-RXN (EC 3.1.6.6), encoded by WP_004347621.1.

Folate biosynthesis
- Dihydroneopterin -> Glycolaldehyde + 2 Amino 4 hydroxy 6 hydroxymethyl 7 8 dihydropteridine in the cytosol. Dihydroneopterin aldolase, no gene assigned.
- 4-Aminobenzoate + 2 Amino 4 hydroxy 6 hydroxymethyl 7 8 dihydropteridine -> Dihydropteroate + H2O in the cytosol. Dihydropteroate synthase, encoded by WP_004349963.1.

Fatty acid activation
- ATP + CoA + Hexadecanoate (n-C16:0) -> AMP + Palmitoyl-CoA (n-C16:0CoA) + Diphosphate in the cytosol. Fatty acid  CoA ligase  hexadecanoate (EC 6.2.1.3), encoded by WP_004349005.1.

Fatty acid synthesis
- 3 H+ + Malonyl-[acyl-carrier protein] + 2 NADPH + Octadecanoyl-ACP (n-C18:0ACP) -> Acyl carrier protein + CO2 + H2O + 2 NADP+ + Eicosanoyl-ACP (n-C20:0) in the cytosol. Fatty acid biosynthesis (n-C20:0), no gene assigned.

Respiratory chain
- NADP+ + Reduced ferredoxin <-> H+ + NADPH + Oxidized ferredoxin in the cytosol. FRDO (EC 1.18.1.2), encoded by WP_004347560.1 and WP_004347561.1.

Glycine, serine and threonine metabolism
- Glycine + H+ + Lipoylprotein -> CO2 + S Aminomethyldihydrolipoylprotein in the cytosol. Glycine-cleavage complex (EC 1.4.4.2), encoded by WP_004348588.1 and WP_004348589.1 and WP_004348590.1 and WP_004348591.1.
- NAD+ + Dihydrolipoyl carrier protein LarG -> H+ + NADH + Lipoyl carrier protein LarG in the cytosol. Dihydrolipoamide dehydrogenase, no gene assigned.

One carbon pool by folate
- 5,6,7,8-Tetrahydrofolate + S Aminomethyldihydrolipoylprotein -> 5,10-Methylenetetrahydrofolate + Ammonium + Dihydrolipolprotein in the cytosol. Glycine cleavage complex (EC 2.1.2.10), encoded by WP_004348587.1.

Glucan Metabolism
- 3 H2O + Beta-1,3/1,4-glucan (Barley, n=4, Glc beta1->3,4 Glc) -> 4 D-Glucose in the cytosol. Glucan hydrolysis by beta-1,4- and beta-1,3 glucosidase, encoded by WP_040562703.1 or WP_040562717.1.
- 5 H2O + Beta-1,3/1,4-glucan (Barley, n=6, Glc beta1->3,4 Glc) -> 6 D-Glucose in the cytosol. Glucan hydrolysis by beta-1,4- and beta-1,3 glucosidase, encoded by WP_040562703.1 or WP_040562717.1.

Glyoxylate and dicarboxylate metabolism
- Glyoxylate + H2O + NAD+ -> 2 H+ + NADH + Oxalate in the cytosol. Glyoxylate oxidase, no gene assigned.
- Glyoxylate + L-Serine <-> Glycine + Hydroxypyruvate in the cytosol. Serine-glyoxilate aminotransferase (EC 2.6.1.45), no gene assigned.

Glyoxylate Metabolism
- ATP + (R)-Glycerate -> 3-Phospho-D-glycerate + ADP + H+ in the cytosol. Glycerate kinase (EC 2.7.1.31), no gene assigned.

Glycogen Metabolism
- 1124 H2O + Glycogen (n=1500 repeat units) (glc alpha 1,4/6 glc) -> 750 D-Glucose + 375 Maltose in the extracellular space. Glycogen hydrolysis by samylases, encoded by WP_004347453.1.

Methylglyoxal Metabolism
- H2O + (R)-S-Lactoylglutathione -> Reduced glutathione + H+ + D-Lactate in the cytosol. Hydroxyacylglutathione hydrolase (EC 3.1.2.6), encoded by WP_004350572.1.
- Dihydroxyacetone phosphate -> Methylglyoxal + Phosphate in the cytosol. Methylglyoxal synthase (EC 4.2.3.3), encoded by WP_004349558.1 (can also be spontaneous).

Calvin cycle/Pentose phosphate pathway
- (R)-S-Lactoylglutathione <-> Reduced glutathione + Methylglyoxal in the cytosol. Glyoxalase I; Ni-dependent (EC 4.4.1.5), no gene assigned.

Anaplerotic Pathway
- Menaquinol 8 + 2 Pyruvate + Dihydrolipoyl carrier protein LarG <-> 2 D-Lactate + Menaquinone 8 + Lipoyl carrier protein LarG in the cytosol. Lactate dehydrogenase, no gene assigned.

Laminarine Metabolism
- H2O + Laminaribiose -> 2 D-Glucose in the cytosol. Laminaribiase, encoded by WP_040562703.1 or WP_040562717.1.

Fructose and mannose metabolism
- GTP + H+ + D-Mannose 1-phosphate -> GDP-D-mannose + Diphosphate in the cytosol. Mannose 1 phosphate guanylyltransferase (EC 2.7.7.13), encoded by WP_040562792.1.

Polyprenyl Metabolism
- 2-C-methyl-D-erythritol 2,4-cyclodiphosphate + H+ -> 1-hydroxy-2-methyl-2-(E)-butenyl 4-diphosphate + H2O in the cytosol. 2C-methyl-D-erythritol 2,4 cyclodiphosphate dehydratase, no gene assigned.

Sugar Metabolism
- Maltoheptaose -> Maltooligosyltrehalose in the cytosol. MOTS, no gene assigned.
- H2O + Maltooligosyltrehalose -> Maltopentaose + Trehalose in the cytosol. MOTH, no gene assigned.

Energy Metabolism
- FADH2 + 2 NAD+ + Ferredoxin (reduced form 4:2) <-> FAD + 2 NADH + Ferredoxin (oxidized form 4:2) in the cytosol. NAD:FAD oxidoreductase, no gene assigned.

Nicotinate and nicotinamide metabolism
- H+ + Nicotinate + 5-Phospho-alpha-D-ribose 1-diphosphate -> Nicotinate D-ribonucleotide + Diphosphate in the cytosol. NAPRTase (EC 2.4.2.11), encoded by WP_004349583.1.

Biomass and maintenance functions
- ATP + H2O -> ADP + H+ + Phosphate in the cytosol. Nucleoside-triphosphatase (ATP) (EC 3.6.4.9), encoded by WP_004349103.1 or WP_004349260.1 or WP_004349337.1.
- ATP + H2O -> ADP + H+ + Phosphate in the cytosol. ATP maintenance requirement (EC 3.6.1.15, 3.6.1.3, 3.6.1.5), spontaneous (no gene).

Nitrite metabolism
- Nitrate + Reduced thioredoxin -> H2O + Nitrite + Oxidized thioredoxin in the cytosol. NTRARz, encoded by ahpC.

Gluconeogenesis
- H+ + Pyruvate + Lipoamide -> CO2 + S-Acetyldihydrolipoamide in the cytosol. Pyruvate dehydrogenase (lipoamide) (EC 1.2.4.1), no gene assigned.
- CoA + S-Acetyldihydrolipoamide <-> Acetyl-CoA + Dihydrolipoamide in the cytosol. Pyruvate dehydrogenase (dihydrolipoamide) reversible (EC 2.3.1.12), no gene assigned.

Respiration
- ATP + Diphosphate -> ADP + Inorganic triphosphate in the cytosol. Polyphosphate kinase, encoded by WP_004350120.1 or WP_004351214.1.
- ATP + Phosphate -> ADP + Diphosphate in the cytosol. Polyphosphate kinase, encoded by WP_004350120.1 or WP_004351214.1.

CoA Biosynthesis
- D-4'-Phosphopantothenate + ATP + L-Cysteine -> N-((R)-4-Phosphopantothenoyl)-L-cysteine + AMP + H+ + Diphosphate in the cytosol. 4'-Phosphopantothenate:L-cysteine ligase (EC 6.3.2.5), no gene assigned.

FUM transport
- Succinate [cytosol] + Fumarate [extracellular space] <-> Fumarate [cytosol] + Succinate [extracellular space]. Succinate:fumarate antiporter, encoded by WP_004347351.1.

Sulfur metabolism
- 8 H+ + Sulfite + 3 Ferredoxin (reduced form 4:2) -> 3 H2O + Hydrogen sulfide + 3 Ferredoxin (oxidized form 4:2) in the cytosol. Sulfite reductase (ferredoxin dependent), no gene assigned.

Lipopolysaccharide biosynthesis
- DTDP-L-rhamnose + NADP+ <-> DTDP-4-dehydro-6-deoxy-L-mannose + H+ + NADPH in the cytosol. DTDP-4-dehydrorhamnose reductase (EC 1.1.1.133), encoded by WP_004348248.1.

Cofactor and Prosthetic Group Metabolism
- Hydrogen peroxide + Reduced thioredoxin -> 2 H2O + Oxidized thioredoxin in the cytosol. Hydrogen peroxide reductase (thioredoxin) (EC 1.11.1.16), encoded by (WP_004348607.1 and WP_004350702.1) or (WP_004348607.1 and WP_004350806.1) or (WP_004348607.1 and WP_081454889.1).

ATP-driven transport
- ATP [cytosol] + H2O [cytosol] + L-Threonine [extracellular space] -> ADP [cytosol] + H+ [cytosol] + Phosphate [cytosol] + L-Threonine [cytosol]. L-threonine transport via ABC system, no gene assigned.

Thiamine metabolism
- H2O + Thiamin -> 4-Amino-5-hydroxymethyl-2-methylpyrimidine + 4-Methyl-5-(2-hydroxyethyl)-thiazole + H+ in the cytosol. Thiaminase (EC 3.5.99.2), no gene assigned.